# Cardiolipin Biosynthesis CL(18:2(9Z,12Z)/20:3(11Z,14Z,17Z)/20:3(11Z,14Z,17Z)/20:2(11Z,14Z)) (SMP0248142, PW249905)

Organism: Homo sapiens
Category: Metabolic

## Summary
Cardiolipin (CL) is an important component of the inner mitochondrial membrane where it constitutes about 20% of the total lipid composition. It is essential for the optimal function of numerous enzymes that are involved in mitochondrial energy metabolism (Wikipedia). Cardiolipin biosynthesis occurs mainly in the mitochondria, but there also exists an alternative synthesis route for CDP-diacylglycerol that takes place in the endoplasmic reticulum. This second route may supplement this pathway. All membrane-localized enzymes are coloured dark green in the image. First, dihydroxyacetone phosphate (or glycerone phosphate) from glycolysis is used by the cytosolic enzyme glycerol-3-phosphate dehydrogenase [NAD(+)] to synthesize sn-glycerol 3-phosphate. Second, the mitochondrial outer membrane enzyme glycerol-3-phosphate acyltransferase esterifies an acyl-group to the sn-1 position of sn-glycerol 3-phosphate to form 1-acyl-sn-glycerol 3-phosphate (lysophosphatidic acid or LPA). Third, the enzyme 1-acyl-sn-glycerol-3-phosphate acyltransferase converts LPA into phosphatidic acid (PA or 1,2-diacyl-sn-glycerol 3-phosphate) by esterifying an acyl-group to the sn-2 position of the glycerol backbone. PA is then transferred to the inner mitochondrial membrane to continue cardiolipin synthesis. Fourth, magnesium-dependent phosphatidate cytidylyltransferase catalyzes the conversion of PA into CDP-diacylglycerol. Fifth, CDP-diacylglycerol--glycerol-3-phosphate 3-phosphatidyltransferase synthesizes phosphatidylglycerophosphate (PGP). Sixth, phosphatidylglycerophosphatase and protein-tyrosine phosphatase dephosphorylates PGP to form phosphatidylglycerol (PG). Last, cardiolipin synthase catalyzes the synthesis of cardiolipin by transferring a phosphatidyl group from a second CDP-diacylglycerol to PG. It requires a divalent metal cation cofactor.

## Reactions among these elements
1. Dihydroxyacetone phosphate + NADH => Glycerol 3-phosphate + NAD; catalysed by Glycerol-3-phosphate dehydrogenase [NAD(+)], cytoplasmic (GPD1)
2. Linoleoyl-CoA + Glycerol 3-phosphate => Coenzyme A + LysoPA(18:2(9Z,12Z)/0:0); catalysed by Glycerol-3-phosphate acyltransferase (GPAM), glycerol-3-phosphate acyltransferase

## Proteins
Glycerol-3-phosphate dehydrogenase [NAD(+)], cytoplasmic (GPD1, P21695); 1-Acyl-sn-glycerol-3-phosphate acyltransferase epsilon (AGPAT5, Q9NUQ2); Phosphatidate cytidylyltransferase 2 (CDS2, O95674); CDP-diacylglycerol--glycerol-3-phosphate 3-phosphatidyltransferase, mitochondrial (PGS1, Q32NB8); Phosphatidylglycerophosphatase and protein-tyrosine phosphatase 1 (PTPMT1, Q8WUK0); Cardiolipin synthase (CRLS1, Q9UJA2); Glycerol-3-phosphate acyltransferase

## Genes in the diagram
GPAM

## Metabolites
Coenzyme A; Cytidine monophosphate; Cytidine triphosphate; Dihydroxyacetone phosphate; Eicosatrienoyl-CoA; Glycerol 3-phosphate; Hydrogen Ion; Linoleoyl-CoA; LysoPA(18:2(9Z,12Z)/0:0); NAD; NADH; PG(16:0/16:0); Phosphate; Pyrophosphate; Water

## References
PMID 16678169, PMID 21173190, PMID 22409430, PMID 18238778, PMID 24549054, PMID 7772607, PMID 14702039, PMID 17974005